One subsystem of GCA_002959915.1 (dienerlab/2026_strain_course), a genome-scale metabolic model of an organism or community that the file does not name: 9 reactions and 3 genes.

1. D-glucose-6-phosphate aldose-ketose-isomerase, EC 5.3.1.9
   D-glucose-6-phosphate <=> D-fructose-6-phosphate  (cytosol)
   KEGG R00771; MetaNetX MNXR106678

2. L-glutamine:D-fructose-6-phosphate isomerase (deaminating), EC 2.6.1.16
   L-Glutamine + D-fructose-6-phosphate <=> L-Glutamate + D-Glucosamine phosphate  (cytosol)
   Genes: PPDE01000001_1_66
   KEGG R00768; MetaNetX MNXR106675

3. L-glutamine:D-fructose-6-phosphate isomerase (deaminating), EC 2.6.1.16
   L-Glutamine + 6-O-phosphonato-beta-D-fructofuranose <=> L-Glutamate + D-Glucosamine phosphate  (cytosol)
   Genes: PPDE01000001_1_66

4. D-Glucosamine 1-phosphate 1,6-phosphomutase, EC 5.4.2.10
   D-Glucosamine1-phosphate <=> D-Glucosamine phosphate  (cytosol)
   Genes: PPDE01000001_1_64
   KEGG R02060; MetaNetX MNXR102526

5. beta-D-Glucose 6-phosphate ketol-isomerase, EC 5.3.1.9
   beta-D-Glucose 6-phosphate <=> D-fructose-6-phosphate  (cytosol)

6. alpha-D-Glucose 6-phosphate ketol-isomerase, EC 5.3.1.9
   D-glucose-6-phosphate <=> beta-D-Glucose 6-phosphate  (cytosol)

7. Acetyl-CoA:D-glucosamine-1-phosphate N-acetyltransferase, EC 2.3.1.157
   Acetyl-CoA + D-Glucosamine1-phosphate => H+ + CoA + N-Acetyl-D-glucosamine1-phosphate  (cytosol)
   Genes: PPDE01000008_1_7

8. UTP:N-acetyl-alpha-D-glucosamine-1-phosphate uridylyltransferase, EC 2.7.7.23
   UTP + N-Acetyl-D-glucosamine1-phosphate <=> PPi + UDP-N-acetylglucosamine  (cytosol)
   Genes: PPDE01000008_1_7

9. alpha-D-Glucose 6-phosphate ketol-isomerase, EC 5.3.1.9
   6-O-phosphonato-alpha-D-glucopyranose <=> 6-O-phosphonato-beta-D-fructofuranose  (cytosol)

Genes: PPDE01000008_1_7, PPDE01000001_1_66, PPDE01000001_1_64

Subsystem: UDP-N-acetyl-D-glucosamine biosynthesis I